Organism: Homo sapiens
Category: Metabolic

Summary
A triglyceride (TG, triacylglycerol, TAG, or triacylglyceride) is an ester derived from glycerol and three fatty acids. Triglycerides are the main constituents of body fat in humans and other animals, as well as vegetable fat. They are also present in the blood to enable the bidirectional transference of adipose fat and blood glucose from the liver, and are a major component of human skin oils. (Wikipedia) De novo biosynthesis of triglycerides is also known as the phosphatidic acid pathway, and it is mainly associated with the liver and adipose tissue. All membrane-localized enzymes are coloured dark green in the image. First, dihydroxyacetone phosphate (or glycerone phosphate) from glycolysis is used by the cytosolic enzyme glycerol-3-phosphate dehydrogenase [NAD(+)] to synthesize sn-glycerol 3-phosphate. Second, the mitochondrial outer membrane enzyme glycerol-3-phosphate acyltransferase esterifies an acyl-group to the sn-1 position of sn-glycerol 3-phosphate to form 1-acyl-sn-glycerol 3-phosphate (lysophosphatidic acid or LPA). The next three steps are localized to the endoplasmic reticulum membrane. The enzyme 1-acyl-sn-glycerol-3-phosphate acyltransferase converts LPA into phosphatidic acid (1,2-diacyl-sn-glycerol 3-phosphate) by esterifying an acyl-group to the sn-2 position of the glycerol backbone. Next, magnesium-dependent phosphatidate phosphatase catalyzes the conversion of phosphatidic acid into diacylglycerol. Last, the enzyme diacylglycerol O-acyltransferase synthesizes triacylglycerol from diacylglycerol and a fatty acyl-CoA.

Reactions and transport
1. NADH + Dihydroxyacetone phosphate + Hydrogen Ion => NAD + Glycerol 3-phosphate; catalysed by Glycerol-3-phosphate dehydrogenase [NAD(+)], cytoplasmic (GPD1)
2. Isononadecanoyl-CoA + Glycerol 3-phosphate => Coenzyme A + LPA(i-19:0/0:0); catalysed by Glycerol-3-phosphate acyltransferase 1, mitochondrial (GPAM)
3. LPA(i-19:0/0:0) + Isodocosanoyl-CoA => Coenzyme A + PA(i-19:0/i-22:0); catalysed by 1-acyl-sn-glycerol-3-phosphate acyltransferase alpha (AGPAT1)
4. Water + PA(i-19:0/i-22:0) => DG(i-19:0/i-22:0/0:0) + Phosphate; catalysed by Phosphatidate phosphatase LPIN1 (LPIN1)
5. DG(i-19:0/i-22:0/0:0) + Anteisopentadecanoyl-CoA => Coenzyme A + TG(i-19:0/i-22:0/a-15:0); catalysed by Diacylglycerol O-acyltransferase 1 (DGAT1)

Linked pathways
Glycolysis via Dihydroxyacetone phosphate

Proteins
Glycerol-3-phosphate acyltransferase 1, mitochondrial (GPAM, Q9HCL2); Glycerol-3-phosphate dehydrogenase [NAD(+)], cytoplasmic (GPD1, P21695); 1-acyl-sn-glycerol-3-phosphate acyltransferase alpha (AGPAT1, Q99943); Diacylglycerol O-acyltransferase 1 (DGAT1, O75907); Phosphatidate phosphatase LPIN1 (LPIN1, Q14693)

Metabolites
Anteisopentadecanoyl-CoA; Coenzyme A; DG(i-19:0/i-22:0/0:0); Dihydroxyacetone phosphate; Glycerol 3-phosphate; Hydrogen Ion; Isodocosanoyl-CoA; Isononadecanoyl-CoA; LPA(i-19:0/0:0); NAD; NADH; PA(i-19:0/i-22:0); Phosphate; TG(i-19:0/i-22:0/a-15:0); Water

References
PMID 18238778, PMID 21873652, PMID 16214399, PMID 8944226, PMID 24549054, PMID 7772607, PMID 14702039, PMID 17974005

Pathway: De Novo Triacylglycerol Biosynthesis TG(i-19:0/i-22:0/a-15:0) (SMP0039792, PW040696)